Glycolysis / Gluconeogenesis in Actinomadura chibensis
Subsystem of 392828.3 (emmamglass/ProbioticsAndWomensHealth), a genome-scale metabolic model of Actinomadura chibensis. It holds 33 reactions and 138 genes.
The model file names no subsystems; reactions are grouped by the subsystem or pathway that their identifiers have in BiGG, VMH, KEGG or MetaCyc, so a group may be only a fragment of its pathway.
Gene identifiers with a prefix, such as tbm:BK010_04020, appear to be sequence matches in KEGG and can belong to other species.

reaction | equation | compartment | EC | gene rule | PMID
rxn00519_c: Itp:Oxaloacetate Carboxy-Lyase (Adding Itp; Phosphoenolpyruvate-Forming) | Oxaloacetate + ITP -> Phosphoenolpyruvate + IDP + CO2 | cytosol | 4.1.1.32 | tbm:BK010_04020 or tbz:BK011_03200 or actw:F7P10_37655 | -
rxn00305_c: Gtp:Oxaloacetate Carboxy-Lyase (Adding Gtp;Phosphoenolpyruvate-Forming) | Oxaloacetate + GTP <-> CO2 + GDP + Phosphoenolpyruvate | cytosol | 4.1.1.32 | tbm:BK010_04020 or tbz:BK011_03200 or actw:F7P10_37655 | -
rxn37953_c: 14-3-2-protein | 2-Phospho-D-glycerate <-> H2O + Phosphoenolpyruvate | cytosol | 4.2.1.11 | pfla:Pflav_081640 or arx:ARZXY2_4352 or actw:F7P10_30030 | -
rxn35242_c: ATP:pyruvate 2-O-phosphotransferase | ADP + Phosphoenolpyruvate + H+ <-> ATP + Pyruvate | cytosol | 2.7.1.40 | actw:F7P10_37355 or mlp:MLM_2537 | -
rxn31361_c: pyruvate dehydrogenase E1 component alpha subunit | Pyruvate + TPP + H+ -> CO2 + 2-Hydroxyethyl-ThPP | cytosol | 1.2.4.1, 2.2.1.6, 4.1.1.1 | now:GBF35_19055 or bgm:CAL15_03445 or noa:BKM31_07385 or euz:DVS28_a4232 or pdx:Psed_3705 or actw:F7P10_07035 or mich:FJK98_16580 or actw:F7P10_06385 or actw:F7P10_08730 or actw:F7P10_33155 or eke:EK0264_09105 or leif:HF024_04680 or aeb:C6I20_12975 or actw:F7P10_22940 or actw:F7P10_06390 or sphb:EP837_03781 or amd:AMED_1985 or actw:F7P10_33160 or actw:F7P10_22935 or rha:RHA1_ro11030 or aef:GEV26_16605 or ace:Acel_1046 or roa:Pd630_LPD00370 | -
rxn34254_c: 2-(alpha-Hydroxyethyl)thiamine diphosphate:lipoamide | Lipoamide + 2-Hydroxyethyl-ThPP <-> TPP + S-Acetyldihydrolipoamide | cytosol | 1.2.4.1 | noa:BKM31_07385 or actw:F7P10_07035 or mich:FJK98_16580 or actw:F7P10_06385 or leif:HF024_04680 or aeb:C6I20_12975 or actw:F7P10_22940 or actw:F7P10_06390 or amd:AMED_1985 or actw:F7P10_22935 or rha:RHA1_ro11030 or aef:GEV26_16605 or ace:Acel_1046 | -
rxn38077_c: DIHYDLIPACETRANS-RXN | Dihydrolipoamide + Acetyl-CoA <-> S-Acetyldihydrolipoamide + CoA | cytosol | 2.3.1.12 | actw:F7P10_06395 or actw:F7P10_22930 or lmoi:VV02_03290 or aef:GEV26_16600 or noa:BKM31_07380 or pleo:OHA_2_00076 or bgp:BGL_1c22640 or nag:AArcMg_1569 | -
rxn35453_c: pyruvate synthase | CoA + Pyruvate + 2 Oxidizedferredoxin <-> CO2 + Acetyl-CoA + H+ + 2 Reducedferredoxin | cytosol | 1.2.7.-, 1.2.7.1 | aco:Amico_1314 or actw:F7P10_24605 or pbf:CFX0092_A1556 or actw:F7P10_24600 or air:NCTC12972_00900 | -
rxn31758_c: Acetate--Coa Ligase (Adp-Forming) | ATP + CoA + Acetate <-> ADP + Phosphate + Acetyl-CoA | cytosol | 6.2.1.13 | tbs:A3L01_07175 or tce:A3L02_04620 or mez:Mtc_1391 or tnu:BD01_0860 | -
rxn38034_c: ALCOHOL-DEHYDROG-RXN | Ethanol + NAD <-> NADH + H+ + Acetaldehyde | cytosol | 1.1.1.1, 1.1.1.71 | mkn:MKAN_07995 or bts:Btus_1061 or rpc:RPC_2974 or msm:MSMEG_6616 or tcu:Tcur_2022 or btk:BT9727_0165 or snz:DC008_30700 or sct:SCAT_2371 or snz:DC008_00430 or hma:pNG7278 or hma:pNG7103 or amyc:CU254_22055 or rpb:RPB_1148 or bul:BW21_1944 | -
rxn31362_c: Aldehyde Dehydrogenase, Putative (Aldh) | Acetaldehyde + H2O + NAD <-> NADH + Acetate + 2 H+ | cytosol | 1.2.1.3, 1.2.1.5 | nml:Namu_1348 or tfu:Tfu_0744 or actw:F7P10_05025 or rop:ROP_pROB01-04030 or mll:B1R94_21535 or mtua:CSH63_13345 or roa:Pd630_LPD04390 or mva:Mvan_0904 or actw:F7P10_25560 or amyc:CU254_22060 or abai:IMCC26256_111342 | -
rxn30338_c: Acetyl-Coa Synthetase | ATP + CoA + Acetate -> PPi + AMP + Acetyl-CoA + H+ | cytosol | 6.2.1.1 | mtai:Mtai_v1c16740 or mhd:Marky_1817 or tos:Theos_1269 or actw:F7P10_22180 or thc:TCCBUS3UF1_8380 or actw:F7P10_21405 or hyb:Q5W_03760 | -
rxn06678_c: Protein-N(pai)-phosphohistidine:sugar N(pai)-phosphotransferase | Salicin + Protein N-pros-phosphohistidine <-> Salicin-6P + Protein histidine | cytosol | 2.7.1.69 | actw:F7P10_25810 | -
rxn03482_c: Salicin 6-phosphate glucohydrolase | Salicin-6P + H2O <-> Saligenin + beta-D-Glucose 6-phosphate | cytosol | 3.2.1.86 | src:M271_33150 or sro:Sros_5823 | -
rxn33404_c: Glucokinase | beta-D-Glucose + ATP <-> beta-D-Glucose 6-phosphate + ADP + H+ | cytosol | 2.7.1.1, 2.7.1.2 | amq:AMETH_6119 or ams:AMIS_24620 or noa:BKM31_05990 or merd:EB233_08805 or atm:ANT_08960 or actw:F7P10_06090 or kal:KALB_149 or myl:C3E77_01360 or csr:Cspa_c55570 or actw:F7P10_36405 or plk:CIK06_26675 or actw:F7P10_30160 or mali:EYF70_03700 or pbj:VN24_22950 or ttr:Tter_0018 or vma:VAB18032_07255 or kit:CFP65_7396 or art:Arth_0580 or ypac:CEW88_15845 or thef:E1B22_06180 | -
rxn34220_c: Glucose-6-Phosphate Isomerase | D-glucose-6-phosphate <-> beta-D-Glucose 6-phosphate | cytosol | 5.1.3.15, 5.3.1.9 | tcu:Tcur_2212 or xac:XAC4296 or actw:F7P10_01220 or actw:F7P10_11760 or sniv:SFSGTM_15350 or actw:F7P10_01210 or actw:F7P10_41355 | -
rxn33486_c: Glucose-6-Phosphate Isomerase | beta-D-Glucose 6-phosphate <-> D-fructose-6-phosphate | cytosol | 5.3.1.9 | tcu:Tcur_2212 or actw:F7P10_01220 or actw:F7P10_11760 or sniv:SFSGTM_15350 or actw:F7P10_01210 or actw:F7P10_41355 | -
rxn03481_c: Arbutin 6-phosphate glucohydrolase | Arbutin-6P + H2O <-> Quinol + beta-D-Glucose 6-phosphate | cytosol | 3.2.1.86 | src:M271_33150 or sro:Sros_5823 | -
rxn15363_c: Protein-N(pai)-phosphohistidine:sugar N(pai)-phosphotransferase | Protein N-pros-phosphohistidine + ALPHA-D-GLUCOSE <-> Protein histidine + 6-O-phosphonato-alpha-D-glucopyranose | cytosol | 2.7.1.69 | actw:F7P10_25810 | -
rxn06860_c: Protein-N(pai)-phosphohistidine:sugar N(pai)-phosphotransferase | Ursin + Protein N-pros-phosphohistidine <-> Arbutin-6P + Protein histidine | cytosol | 2.7.1.69 | actw:F7P10_25810 | -
rxn38359_c: ATP:alpha-D-glucose 6-phosphotransferase | ATP + ALPHA-D-GLUCOSE <-> 6-O-phosphonato-alpha-D-glucopyranose + ADP + H+ | cytosol | 2.7.1.1, 2.7.1.2 | amq:AMETH_6119 or ams:AMIS_24620 or noa:BKM31_05990 or merd:EB233_08805 or atm:ANT_08960 or actw:F7P10_06090 or kal:KALB_149 or myl:C3E77_01360 or csr:Cspa_c55570 or actw:F7P10_36405 or plk:CIK06_26675 or actw:F7P10_30160 or mali:EYF70_03700 or pbj:VN24_22950 or ttr:Tter_0018 or vma:VAB18032_07255 or kit:CFP65_7396 or art:Arth_0580 or ypac:CEW88_15845 or thef:E1B22_06180 | -
rxn38399_c: RXN-6182 | 6-O-phosphonato-alpha-D-glucopyranose <-> 6-O-phosphonato-beta-D-fructofuranose | cytosol | 5.3.1.9 | tcu:Tcur_2212 or actw:F7P10_01220 or actw:F7P10_11760 or sniv:SFSGTM_15350 or actw:F7P10_01210 or actw:F7P10_41355 | -
rxn30665_c: D-fructose 1,6-diphosphatase | H2O + 1,6-di-O-phosphonato-beta-D-fructofuranose <-> Phosphate + 6-O-phosphonato-beta-D-fructofuranose | cytosol | 3.1.3.11 | actw:F7P10_30610 | -
rxn38004_c: 6-phosphofructokinase | ATP + 6-O-phosphonato-beta-D-fructofuranose <-> ADP + H+ + 1,6-di-O-phosphonato-beta-D-fructofuranose | cytosol | 2.7.1.11 | actw:F7P10_36460 | -
rxn38097_c: 1,6-Diphosphofructose aldolase | 1,6-di-O-phosphonato-beta-D-fructofuranose <-> Glycerone-phosphate + Glyceraldehyde3-phosphate | cytosol | 4.1.2.13 | cap:CLDAP_34980 or sva:SVA_3455 or actw:F7P10_22490 or noa:BKM31_18690 or src:M271_06170 | -
rxn33035_c: Triosephosphate Isomerase | Glyceraldehyde3-phosphate <-> Glycerone-phosphate | cytosol | 5.3.1.1 | actw:F7P10_01450 | -
rxn38113_c: 3-phosphoglyceraldehyde dehydrogenase | NAD + Phosphate + Glyceraldehyde3-phosphate <-> NADH + H+ + 1,3-Bisphospho-D-glycerate | cytosol | 1.2.1.12, 1.2.1.59 | actw:F7P10_01460 or scx:AS200_39770 | -
rxn38257_c: 3-PGK | ATP + 3-Phosphoglycerate <-> ADP + 1,3-Bisphospho-D-glycerate | cytosol | 2.7.2.3 | actw:F7P10_01455 or dsd:GD606_04755 | -
rxn35234_c: 2-Phospho-D-glycerate 2,3-phosphomutase | 3-Phosphoglycerate <-> 2-Phospho-D-glycerate | cytosol | 5.4.2.1, 5.4.2.11, 5.4.2.12 | cry:B7495_16360 or mph:MLP_17010 or kau:B6264_26445 or actw:F7P10_07555 or tcu:Tcur_1986 or actw:F7P10_13500 | -
rxn15095_c: Alpha-D-Glucose-1-Phosphate Phosphohydrolase | H2O + Glucose-1-phosphate -> Phosphate + ALPHA-D-GLUCOSE | cytosol | 3.1.3.10 | mme:Marme_3119 or strr:EKD16_04795 | -
rxn31329_c: Enzyme N6-(Dihydrolipoyl)Lysine:Nad+ Oxidoreductase; Dihydrolipoyl Dehydrogenase | NAD + Dihydrolipoamide-E <-> Enzyme N6-(lipoyl)lysine + NADH + H+ | cytosol | 1.8.1.4 | tfa:BW733_02490 or sng:SNE_A01990 or thc:TCCBUS3UF1_20460 or actw:F7P10_27960 or dru:Desru_3401 or actw:F7P10_36175 | -
rxn34185_c: Aldose 1-epimerase | D-Glucose <-> beta-D-Glucose | cytosol | 5.1.3.3 | actw:F7P10_36830 | -
rxn33867_c: Phosphoglucomutase | Glucose-1-phosphate <-> D-glucose-6-phosphate | cytosol | 5.4.2.2, 5.4.2.5 | salx:SALLE_v1c03860 | -

Genes: tbm:BK010_04020, tbz:BK011_03200, actw:F7P10_37655, nml:Namu_1348, tfu:Tfu_0744, actw:F7P10_05025, rop:ROP_pROB01-04030, mll:B1R94_21535, mtua:CSH63_13345, roa:Pd630_LPD04390, mva:Mvan_0904, actw:F7P10_25560, amyc:CU254_22060, abai:IMCC26256_111342, mtai:Mtai_v1c16740, mhd:Marky_1817, tos:Theos_1269, actw:F7P10_22180, thc:TCCBUS3UF1_8380, actw:F7P10_21405, hyb:Q5W_03760, mkn:MKAN_07995, bts:Btus_1061, rpc:RPC_2974, msm:MSMEG_6616, tcu:Tcur_2022, btk:BT9727_0165, snz:DC008_30700, sct:SCAT_2371, snz:DC008_00430, hma:pNG7278, hma:pNG7103, amyc:CU254_22055, rpb:RPB_1148, bul:BW21_1944, cap:CLDAP_34980, sva:SVA_3455, actw:F7P10_22490, noa:BKM31_18690, src:M271_06170, amq:AMETH_6119, ams:AMIS_24620, noa:BKM31_05990, merd:EB233_08805, atm:ANT_08960, actw:F7P10_06090, kal:KALB_149, myl:C3E77_01360, csr:Cspa_c55570, actw:F7P10_36405, plk:CIK06_26675, actw:F7P10_30160, mali:EYF70_03700, pbj:VN24_22950, ttr:Tter_0018, vma:VAB18032_07255, kit:CFP65_7396, art:Arth_0580, ypac:CEW88_15845, thef:E1B22_06180, tcu:Tcur_2212, xac:XAC4296, actw:F7P10_01220, actw:F7P10_11760, sniv:SFSGTM_15350, actw:F7P10_01210, actw:F7P10_41355, now:GBF35_19055, bgm:CAL15_03445, noa:BKM31_07385, euz:DVS28_a4232, pdx:Psed_3705, actw:F7P10_07035, mich:FJK98_16580, actw:F7P10_06385, actw:F7P10_08730, actw:F7P10_33155, eke:EK0264_09105, leif:HF024_04680, aeb:C6I20_12975, actw:F7P10_22940, actw:F7P10_06390, sphb:EP837_03781, amd:AMED_1985, actw:F7P10_33160, actw:F7P10_22935, rha:RHA1_ro11030, aef:GEV26_16605, ace:Acel_1046, roa:Pd630_LPD00370, actw:F7P10_25810, actw:F7P10_06395, actw:F7P10_22930, lmoi:VV02_03290, aef:GEV26_16600, noa:BKM31_07380, pleo:OHA_2_00076, bgp:BGL_1c22640, nag:AArcMg_1569, aco:Amico_1314, actw:F7P10_24605, pbf:CFX0092_A1556, actw:F7P10_24600, air:NCTC12972_00900, pfla:Pflav_081640, arx:ARZXY2_4352, actw:F7P10_30030, tbs:A3L01_07175, tce:A3L02_04620, mez:Mtc_1391, tnu:BD01_0860, actw:F7P10_01455, dsd:GD606_04755, cry:B7495_16360, mph:MLP_17010, kau:B6264_26445, actw:F7P10_07555, tcu:Tcur_1986, actw:F7P10_13500, mme:Marme_3119, strr:EKD16_04795, tfa:BW733_02490, sng:SNE_A01990, thc:TCCBUS3UF1_20460, actw:F7P10_27960, dru:Desru_3401, actw:F7P10_36175, src:M271_33150, sro:Sros_5823, actw:F7P10_37355, mlp:MLM_2537, actw:F7P10_01460, scx:AS200_39770, actw:F7P10_30610, actw:F7P10_36830, salx:SALLE_v1c03860, actw:F7P10_36460, actw:F7P10_01450